One subsystem of Path2Models BMID000000142189, a genome-scale metabolic model of Candidatus Arthromitus sp. SFB-mouse-Yit: 18 reactions and 15 genes.
The model assigns no subsystems; reactions are grouped by the KEGG pathway of their KEGG reaction, so a group may be only a fragment of its pathway. Arrows are two-way because the pipeline did not curate directions.

1. D-fructose-1,6-bisphosphate D-glyceraldehyde-3-phosphate-lyase (glycerone-phosphate-forming), EC 4.1.2.13
   D-fructofuranose 1,6-bisphosphate(4-) <=> D-glyceraldehyde 3-phosphate + glycerone phosphate  (intracellular)
   Genes: MOUSESFB_1223

2. 2-deoxy-D-ribose-5-phosphate acetaldehyde-lyase (D-glyceraldehyde-3-phosphate-forming), EC 4.1.2.4
   D-glyceraldehyde 3-phosphate + acetaldehyde <=> 2-deoxy-D-ribofuranose 5-phosphate(2-)  (intracellular)
   Genes: MOUSESFB_0623

3. R02750, EC 2.7.1.15
   H(+) + 2-deoxy-D-ribofuranose 5-phosphate(2-) + ADP <=> ATP + Deoxyribose  (intracellular)
   Genes: MOUSESFB_0647

4. 2-deoxy-D-ribose 1-phosphate 1,5-phosphomutase, EC 5.4.2.7
   2-deoxy-alpha-D-ribose 1-phosphate(2-) <=> 2-deoxy-D-ribofuranose 5-phosphate(2-)  (intracellular)
   Genes: MOUSESFB_1053

5. Sedoheptulose-7-phosphate:D-glyceraldehyde-3-phosphate glycolaldehyde transferase, EC 2.2.1.1
   sedoheptulose 7-phosphate(2-) + D-glyceraldehyde 3-phosphate <=> D-xylulose 5-phosphate(2-) + D-ribose 5-phosphate  (intracellular)
   Genes: MOUSESFB_1376 or MOUSESFB_1377

6. ATP:D-ribose-5-phosphate diphosphotransferase, EC 2.7.6.1
   H(+) + AMP + 5-phosphoribosyl diphosphate <=> ATP + D-ribose 5-phosphate  (intracellular)
   Genes: MOUSESFB_1363

7. D-Ribose 1,5-phosphomutase, EC 5.4.2.2, 5.4.2.7
   alpha-D-ribose 1-phosphate(2-) <=> D-ribose 5-phosphate  (intracellular)
   Genes: MOUSESFB_1053 or MOUSESFB_0863

8. ATP:D-ribose 5-phosphotransferase, EC 2.7.1.15
   H(+) + ADP + D-ribose 5-phosphate <=> ATP + beta-D-ribose  (intracellular)
   Genes: MOUSESFB_0647

9. D-ribose-5-phosphate aldose-ketose-isomerase, EC 5.3.1.20, 5.3.1.6
   D-ribulose 5-phosphate(2-) <=> D-ribose 5-phosphate  (intracellular)
   Genes: MOUSESFB_0554

10. D-Ribulose-5-phosphate 3-epimerase, EC 5.1.3.1
   D-xylulose 5-phosphate(2-) <=> D-ribulose 5-phosphate(2-)  (intracellular)
   Genes: MOUSESFB_0304

11. 6-phospho-D-gluconate:NADP+ 2-oxidoreductase (decarboxylating), EC 1.1.1.-, 1.1.1.44
   CO(2) + D-ribulose 5-phosphate(2-) + NADPH <=> 6-phosphonatooxy-D-gluconate + NADP(+)  (intracellular)
   Genes: MOUSESFB_0366

12. D-glucose-6-phosphate:NADP+ 1-oxidoreductase, EC 1.1.1.49
   H(+) + 6-O-phosphono-D-glucono-1,5-lactone + NADPH <=> NADP(+) + beta-D-glucose 6-phosphate(2-)  (intracellular)
   Genes: MOUSESFB_0367

13. alpha-D-Glucose 6-phosphate ketol-isomerase, EC 5.1.3.15, 5.3.1.9
   alpha-D-glucose 6-phosphate(2-) <=> beta-D-glucose 6-phosphate(2-)  (intracellular)
   Genes: MOUSESFB_1011

14. D-Fructose 6-phosphate:D-glyceraldehyde-3-phosphate glycolaldehyde transferase, EC 2.2.1.1
   D-xylulose 5-phosphate(2-) + D-erythrose 4-phosphate(2-) <=> D-glyceraldehyde 3-phosphate + beta-D-fructofuranose 6-phosphate(2-)  (intracellular)
   Genes: MOUSESFB_1376 or MOUSESFB_1377

15. ATP:D-fructose-6-phosphate 1-phosphotransferase, EC 2.7.1.11
   H(+) + D-fructofuranose 1,6-bisphosphate(4-) + ADP <=> ATP + beta-D-fructofuranose 6-phosphate(2-)  (intracellular)
   Genes: MOUSESFB_0083 or MOUSESFB_1144

16. alpha-D-Glucose 6-phosphate ketol-isomerase, EC 5.3.1.9
   beta-D-fructofuranose 6-phosphate(2-) <=> alpha-D-glucose 6-phosphate(2-)  (intracellular)
   Genes: MOUSESFB_1011

17. D-Fructose-1,6-bisphosphate 1-phosphohydrolase, EC 3.1.3.11
   H2O + D-fructofuranose 1,6-bisphosphate(4-) <=> beta-D-fructofuranose 6-phosphate(2-) + phosphate  (intracellular)
   Genes: MOUSESFB_0083 or MOUSESFB_1144

18. ADP:D-fructose-6-phosphate 1-phosphotransferase, EC 2.7.1.146
   H(+) + AMP + D-fructofuranose 1,6-bisphosphate(4-) <=> ADP + beta-D-fructofuranose 6-phosphate(2-)  (intracellular)
   Genes: MOUSESFB_0083 or MOUSESFB_1144

Subsystem: Pentose phosphate pathway